EMBL GEMs Agrobacterium fabrum str C58: Fatty acid activation
Organism: Agrobacterium fabrum str C58
5 reactions and 2 genes.
The model file names no subsystems; reactions are grouped by the subsystem or pathway that their identifiers have in BiGG, VMH, KEGG or MetaCyc, so a group may be only a fragment of its pathway.

1. Fatty acid  CoA ligase  hexadecanoate, EC 6.2.1.3
   ATP + CoA + Hexadecanoate (n-C16:0) => AMP + Palmitoyl-CoA (n-C16:0CoA) + Diphosphate  (cytosol)
   Genes: NP_355840.1 or NP_356943.2

2. Fatty acid  CoA ligase  hexadecenoate
   ATP + CoA + Hexadecenoate (n-C16:1) => AMP + Hexadecenoyl-CoA (n-C16:1CoA) + Diphosphate  (cytosol)
   Genes: NP_355840.1 or NP_356943.2

3. Fatty acid  CoA ligase  octadecanoate, EC 6.2.1.3
   ATP + CoA + Octadecanoate (n-C18:0) => AMP + Diphosphate + Stearoyl-CoA (n-C18:0CoA)  (cytosol)
   Genes: NP_356943.2

4. Fatty acid  CoA ligase  octadecenoate
   ATP + CoA + Octadecenoate (n-C18:1) => AMP + Octadecenoyl-CoA (n-C18:1CoA) + Diphosphate  (cytosol)
   Genes: NP_355840.1 or NP_356943.2

5. Fatty-acid--CoA ligase (octanoate), EC 6.2.1.3
   ATP + CoA + Octanoate (n-C8:0) => AMP + Octanoyl-CoA (n-C8:0CoA) + Diphosphate  (cytosol)
   Genes: NP_356943.2